Bacillus subtilis subsp. subtilis str. 168 SEED model (ModelSEED/ProjectNotebooks): TCA Cycle
Organism: Bacillus subtilis subsp. subtilis str. 168
14 reactions and 16 genes.

1. (S)-malate:NAD+ oxidoreductase, EC 1.1.1.37
   NAD + L-Malate ⇌ NADH + Oxaloacetate + H+  (cytosol)
   Genes: peg.2915

2. Citrate oxaloacetate-lyase ((pro-3S)-CH2COO- -> acetyl-CoA), EC 2.3.3.1
   H2O + Acetyl-CoA + Oxaloacetate → CoA + H+ + Citrate  (cytosol)
   Genes: (peg.2917) or (peg.944)

3. citrate hydro-lyase, EC 4.2.1.3
   Citrate ⇌ Isocitrate  (cytosol)
   Genes: peg.1804

4. Isocitrate:NADP+ oxidoreductase (decarboxylating), EC 1.1.1.42
   NADP + Isocitrate ⇌ NADPH + H+ + Oxalosuccinate  (cytosol)
   Genes: peg.2916

5. Oxalosuccinate:NADP+ oxidoreductase (decarboxylating), EC 1.1.1.42
   H+ + Oxalosuccinate → CO2 + 2-Oxoglutarate  (cytosol)
   Genes: peg.2916

6. 2-Oxoglutarate:Thiamin diphosphate 2-oxidoreductase(decarboxylating, EC 1.2.4.2
   2-Oxoglutarate + TPP + H+ → CO2 + 3-Carboxy-1-hydroxypropyl-ThPP  (cytosol)
   Genes: peg.1942

7. 3-Carboxy-1-hydroxypropyl-ThPP:lipoamde, EC 1.2.4.2
   Lipoamide + 3-Carboxy-1-hydroxypropyl-ThPP ⇌ TPP + S-Succinyldihydrolipoamide  (cytosol)
   Genes: peg.1942

8. succinyl-CoA:enzyme N6-(dihydrolipoyl)lysine S-succinyltransferase, EC 2.3.1.61
   Succinyl-CoA + Dihydrolipoamide ⇌ CoA + S-Succinyldihydrolipoamide  (cytosol)
   Genes: peg.1941

9. isocitrate hydro-lyase, EC 4.2.1.3
   Isocitrate ⇌ H2O + cis-Aconitate  (cytosol)
   Genes: peg.1804

10. citrate hydro-lyase, EC 4.2.1.3
   Citrate ⇌ H2O + cis-Aconitate  (cytosol)
   Genes: peg.1804

11. (S)-Malate hydro-lyase, EC 4.2.1.2
   L-Malate ⇌ H2O + Fumarate  (cytosol)
   Genes: peg.3310

12. Succinate:(acceptor) oxidoreductase, EC 1.3.99.1
   FAD + Succinate ⇌ Fumarate + FADH2  (cytosol)
   Genes: peg.2846 and peg.2847 and peg.2848

13. Succinate:CoA ligase (ADP-forming), EC 6.2.1.5
   ATP + CoA + Succinate ⇌ ADP + Phosphate + Succinyl-CoA  (cytosol)
   Genes: peg.1611 and peg.1612

14. Dihydrolipoamide:NAD+ oxidoreductase, EC 1.8.1.4
   NAD + Dihydrolipoamide ⇌ NADH + H+ + Lipoamide  (cytosol)
   Genes: (peg.1463) or (peg.2410) or (peg.809)